methylglyoxal degradation III in an organism or community that the file does not name
Subsystem of GCA_000742135.1 (dienerlab/2026_strain_course), a genome-scale metabolic model of an organism or community that the file does not name. It holds 27 reactions and 20 genes.

reaction | equation | compartment | EC | gene rule | PMID
rxn00763_c0: Glycerol:NAD+ oxidoreductase | NAD + Glycerol ⇌ H+ + NADH + D-Glyceraldehyde | cytosol | 1.1.1.1 | KN046818_1_1669 or KN046818_1_1714 or KN046818_1_1837 or KN046818_1_2166 or KN046818_1_2272 or KN046818_1_2368 or KN046818_1_2375 or KN046818_1_2583 or KN046818_1_3068 or KN046818_1_3127 or KN046818_1_3426 or KN046818_1_3820 or KN046818_1_3860 or KN046818_1_4698 or KN046818_1_672 or KN046818_1_985 | -
rxn00765_c0: Glycerol:NADP+ oxidoreductase | NADP + Glycerol ⇌ H+ + NADPH + D-Glyceraldehyde | cytosol | 1.1.1.21 | KN046818_1_1714 or KN046818_1_1837 or KN046818_1_2166 or KN046818_1_2583 or KN046818_1_3068 or KN046818_1_3127 or KN046818_1_3128 or KN046818_1_3376 or KN046818_1_3426 or KN046818_1_3820 or KN046818_1_3860 or KN046818_1_4527 or KN046818_1_4698 or KN046818_1_672 or KN046818_1_71 or KN046818_1_985 | -
rxn01043_c0: Xylitol:NADP+ oxidoreductase | NADP + Xylitol ⇌ H+ + NADPH + Xylose | cytosol | 1.1.1.21 | KN046818_1_1714 or KN046818_1_1837 or KN046818_1_2166 or KN046818_1_3127 or KN046818_1_3128 or KN046818_1_3860 or KN046818_1_672 or KN046818_1_985 | -
rxn01290_c0: L-Arabitol:NAD+ 1-oxidoreductase | NAD + L-Lyxitol ⇌ H+ + NADH + L-Arabinose | cytosol | 1.1.1.21 | KN046818_1_1714 or KN046818_1_1837 or KN046818_1_2166 or KN046818_1_3127 or KN046818_1_3128 or KN046818_1_3860 or KN046818_1_672 or KN046818_1_985 | -
rxn01291_c0: L-Arabitol:NADP+ 1-oxidoreductase | NADP + L-Lyxitol ⇌ H+ + NADPH + L-Arabinose | cytosol | 1.1.1.21 | KN046818_1_1714 or KN046818_1_1837 or KN046818_1_2166 or KN046818_1_3127 or KN046818_1_3128 or KN046818_1_3860 or KN046818_1_672 or KN046818_1_985 | -
rxn01310_c0: D-Glucitol:NADP+ 1-oxidoreductase | NADP + Sorbitol ⇌ H+ + D-Glucose + NADPH | cytosol | 1.1.1.21 | KN046818_1_1714 or KN046818_1_1837 or KN046818_1_2166 or KN046818_1_3127 or KN046818_1_3128 or KN046818_1_3860 or KN046818_1_672 or KN046818_1_985 | -
rxn01879_c0: Propane-1,2-diol:NAD+ 1-oxidoreductase | NADP + 1,2-Propanediol ⇌ H+ + NADPH + Lactaldehyde | cytosol | 1.1.1.21 | KN046818_1_1714 or KN046818_1_1837 or KN046818_1_2166 or KN046818_1_3127 or KN046818_1_3128 or KN046818_1_3860 or KN046818_1_4527 or KN046818_1_672 or KN046818_1_71 or KN046818_1_985 | -
rxn01835_c0: Lactaldehyde:NAD+ 1-oxidoreductase | NAD + Lactaldehyde ⇌ H+ + NADH + 2-Oxopropanal | cytosol | 1.1.1.21 | KN046818_1_1714 or KN046818_1_1837 or KN046818_1_2166 or KN046818_1_3127 or KN046818_1_3128 or KN046818_1_3860 or KN046818_1_672 or KN046818_1_985 | -
rxn01831_c0: (R)-Lactaldehyde:NAD+ oxidoreductase | NAD + D-Lactaldehyde ⇌ H+ + NADH + 2-Oxopropanal | cytosol | 1.1.1.21 | KN046818_1_1714 or KN046818_1_1837 or KN046818_1_2166 or KN046818_1_3127 or KN046818_1_3128 or KN046818_1_3860 or KN046818_1_672 or KN046818_1_985 | -
rxn01832_c0: aldose reductase (methylglyoxal) | H+ + NADPH + 2-Oxopropanal ⇌ NADP + Acetol | cytosol | 1.1.1.21 | KN046818_1_1714 or KN046818_1_1837 or KN046818_1_2166 or KN046818_1_3127 or KN046818_1_3128 or KN046818_1_3860 or KN046818_1_672 or KN046818_1_985 | -
rxn15341_c0: Lactaldehyde:NAD+ 1-oxidoreductase | NAD + L-Lactaldehyde ⇌ H+ + NADH + 2-Oxopropanal | cytosol | 1.1.1.21 | KN046818_1_1714 or KN046818_1_1837 or KN046818_1_2166 or KN046818_1_3127 or KN046818_1_3128 or KN046818_1_3860 or KN046818_1_672 or KN046818_1_985 | -
rxn06252_c0: Alditol:NAD+ 1-oxidoreductase | NAD + Alditol ⇌ H+ + NADH + Aldose | cytosol | 1.1.1.21 | KN046818_1_1714 or KN046818_1_1837 or KN046818_1_2166 or KN046818_1_3127 or KN046818_1_3128 or KN046818_1_3860 or KN046818_1_672 or KN046818_1_985 | -
rxn06253_c0: Alditol:NADP+ 1-oxidoreductase | NADP + Alditol ⇌ H+ + NADPH + Aldose | cytosol | 1.1.1.21 | KN046818_1_1714 or KN046818_1_1837 or KN046818_1_2166 or KN046818_1_3127 or KN046818_1_3128 or KN046818_1_3860 or KN046818_1_672 or KN046818_1_985 | -
rxn11551_c0: galactitol:NAD+ 1-oxidoreductase | H+ + NADH + Galactose ⇌ NAD + Dulcose | cytosol | 1.1.1.21 | KN046818_1_1714 or KN046818_1_1837 or KN046818_1_2166 or KN046818_1_3127 or KN046818_1_3128 or KN046818_1_3860 or KN046818_1_672 or KN046818_1_985 | -
rxn11552_c0: galactitol:NADP+ 1-oxidoreductase | H+ + NADPH + Galactose ⇌ NADP + Dulcose | cytosol | 1.1.1.21 | KN046818_1_1714 or KN046818_1_1837 or KN046818_1_2166 or KN046818_1_3127 or KN046818_1_3128 or KN046818_1_3860 or KN046818_1_672 or KN046818_1_985 | -
rxn15122_c0: galactitol:NAD+ 1-oxidoreductase | H+ + NADH + beta D-Galactose ⇌ NAD + Dulcose | cytosol | 1.1.1.21 | KN046818_1_1714 or KN046818_1_1837 or KN046818_1_2166 or KN046818_1_3127 or KN046818_1_3128 or KN046818_1_3860 or KN046818_1_672 or KN046818_1_985 | -
rxn15123_c0: galactitol:NAD+ 1-oxidoreductase | H+ + NADH + alpha-D-Galactose ⇌ NAD + Dulcose | cytosol | 1.1.1.21 | KN046818_1_1714 or KN046818_1_1837 or KN046818_1_2166 or KN046818_1_3127 or KN046818_1_3128 or KN046818_1_3860 or KN046818_1_672 or KN046818_1_985 | -
rxn15126_c0: galactitol:NADP+ 1-oxidoreductase | H+ + NADPH + beta D-Galactose ⇌ NADP + Dulcose | cytosol | 1.1.1.21 | KN046818_1_1714 or KN046818_1_1837 or KN046818_1_2166 or KN046818_1_3127 or KN046818_1_3128 or KN046818_1_3860 or KN046818_1_672 or KN046818_1_985 | -
rxn15127_c0: galactitol:NADP+ 1-oxidoreductase | H+ + NADPH + alpha-D-Galactose ⇌ NADP + Dulcose | cytosol | 1.1.1.21 | KN046818_1_1714 or KN046818_1_1837 or KN046818_1_2166 or KN046818_1_3127 or KN046818_1_3128 or KN046818_1_3860 or KN046818_1_672 or KN046818_1_985 | -
rxn15189_c0: xylitol:NADP+ oxidoreductase | NADP + Xylitol ⇌ H+ + NADPH + alpha-D-Xylose | cytosol | 1.1.1.21 | KN046818_1_1714 or KN046818_1_1837 or KN046818_1_2166 or KN046818_1_3127 or KN046818_1_3128 or KN046818_1_3860 or KN046818_1_672 or KN046818_1_985 | -
rxn15190_c0: xylitol:NADP+ oxidoreductase | NADP + Xylitol ⇌ H+ + NADPH + beta-D-Xylose | cytosol | 1.1.1.21 | KN046818_1_1714 or KN046818_1_1837 or KN046818_1_2166 or KN046818_1_3127 or KN046818_1_3128 or KN046818_1_3860 or KN046818_1_672 or KN046818_1_985 | -
rxn15238_c0: L-Arabitol:NAD+ 1-oxidoreductase | NAD + L-Lyxitol ⇌ H+ + NADH + beta-L-Arabinose | cytosol | 1.1.1.21 | KN046818_1_1714 or KN046818_1_1837 or KN046818_1_2166 or KN046818_1_3127 or KN046818_1_3128 or KN046818_1_3860 or KN046818_1_672 or KN046818_1_985 | -
rxn15240_c0: L-Arabitol:NADP+ 1-oxidoreductase | NADP + L-Lyxitol ⇌ H+ + NADPH + beta-L-Arabinose | cytosol | 1.1.1.21 | KN046818_1_1714 or KN046818_1_1837 or KN046818_1_2166 or KN046818_1_3127 or KN046818_1_3128 or KN046818_1_3860 or KN046818_1_672 or KN046818_1_985 | -
rxn15239_c0: L-Arabitol:NAD+ 1-oxidoreductase | NAD + L-Lyxitol ⇌ H+ + NADH + alpha-L-Arabinose | cytosol | 1.1.1.21 | KN046818_1_1714 or KN046818_1_1837 or KN046818_1_2166 or KN046818_1_3127 or KN046818_1_3128 or KN046818_1_3860 or KN046818_1_672 or KN046818_1_985 | -
rxn15241_c0: L-Arabitol:NADP+ 1-oxidoreductase | NADP + L-Lyxitol ⇌ H+ + NADPH + alpha-L-Arabinose | cytosol | 1.1.1.21 | KN046818_1_1714 or KN046818_1_1837 or KN046818_1_2166 or KN046818_1_3127 or KN046818_1_3128 or KN046818_1_3860 or KN046818_1_672 or KN046818_1_985 | -
rxn15345_c0: Propane-1,2-diol:NAD+ 1-oxidoreductase | NADP + (2S)-propane-1,2-diol ⇌ H+ + NADPH + L-Lactaldehyde | cytosol | 1.1.1.21 | KN046818_1_1714 or KN046818_1_1837 or KN046818_1_2166 or KN046818_1_3127 or KN046818_1_3128 or KN046818_1_3860 or KN046818_1_4527 or KN046818_1_672 or KN046818_1_71 or KN046818_1_985 | -
rxn15346_c0: Propane-1,2-diol:NAD+ 1-oxidoreductase | NADP + (R)-1,2-Propanediol ⇌ H+ + NADPH + D-Lactaldehyde | cytosol | 1.1.1.21 | KN046818_1_1714 or KN046818_1_1837 or KN046818_1_2166 or KN046818_1_3127 or KN046818_1_3128 or KN046818_1_3860 or KN046818_1_672 or KN046818_1_985 | -